One subsystem of EMBL GEMs Enterococcus faecium DO, a genome-scale metabolic model of Enterococcus faecium DO: 20 reactions and 24 genes.
The model file names no subsystems; reactions are grouped by the subsystem or pathway that their identifiers have in BiGG, VMH, KEGG or MetaCyc, so a group may be only a fragment of its pathway.

- Ethanol + NADP+ <-> Acetaldehyde + H+ + NADPH in the cytosol. Alcohol dehydrogenase (ethanol, NADP) (EC 1.1.1.1, 1.1.1.184, 1.1.1.2), encoded by YP_006374942.1.
- D-Glycerate 2-phosphate <-> H2O + Phosphoenolpyruvate in the cytosol. Enolase (EC 4.2.1.11), encoded by YP_006376670.1.
- ADP + H+ + Phosphoenolpyruvate -> ATP + Pyruvate in the cytosol. Pyruvate kinase (EC 2.7.1.40), encoded by YP_006375608.1.
- L-Lactate + NAD+ <-> H+ + NADH + Pyruvate in the cytosol. L-lactate dehydrogenase (EC 1.1.1.27), encoded by YP_006377160.1.
- CoA + NAD+ + Pyruvate -> Acetyl-CoA + CO2 + NADH in the cytosol. Pyruvate dehydrogenase (EC 2.3.1.12), encoded by (YP_006375832.1 and YP_006375833.1 and YP_006375834.1) or (YP_006375831.1 and YP_006375832.1 and YP_006375833.1 and YP_006375834.1).
- Beta D glucose 6 phosphate <-> D-Fructose 6-phosphate in the cytosol. Glucose 6 phosphate isomerase (EC 5.3.1.9), no gene assigned.
- ATP + D-Fructose 6-phosphate -> ADP + D-Fructose 1,6-bisphosphate + H+ in the cytosol. Phosphofructokinase (EC 2.7.1.11), encoded by YP_006375607.1.
- D-Fructose 1,6-bisphosphate <-> Dihydroxyacetone phosphate + Glyceraldehyde 3-phosphate in the cytosol. Fructose-bisphosphate aldolase (EC 4.1.2.13), encoded by YP_006375327.1 or YP_006375333.1.
- Dihydroxyacetone phosphate <-> Glyceraldehyde 3-phosphate in the cytosol. Triose-phosphate isomerase (EC 5.3.1.1), encoded by YP_006376671.1.
- Glyceraldehyde 3-phosphate + NAD+ + Phosphate <-> 3-Phospho-D-glyceroyl phosphate + H+ + NADH in the cytosol. Glyceraldehyde-3-phosphate dehydrogenase (EC 1.2.1.59), encoded by YP_006375906.1 or YP_006376673.1.
- 3-Phospho-D-glycerate + ATP <-> 3-Phospho-D-glyceroyl phosphate + ADP in the cytosol. Phosphoglycerate kinase (EC 2.7.2.3), encoded by YP_006376672.1.
- D-Fructose 1,6-bisphosphate + H2O -> D-Fructose 6-phosphate + Phosphate in the cytosol. Fructose-bisphosphatase (EC 3.1.3.11), encoded by YP_006376704.1.
- D-Glucose 6-phosphate <-> D-Fructose 6-phosphate in the cytosol. Glucose-6-phosphate isomerase (EC 5.3.1.9), encoded by YP_006376344.1.
- NAD+ + Dihydrolipolprotein -> H+ + NADH + Lipoylprotein in the cytosol. Glycine-cleavage complex (EC 1.8.1.4), encoded by YP_006375119.1 or YP_006375834.1.
- D-Glycerate 2-phosphate <-> 3-Phospho-D-glycerate in the cytosol. Phosphoglycerate mutase (EC 5.4.2.12), encoded by YP_006375261.1 or YP_006375967.1 or YP_006376181.1.
- D-Glucose 6-phosphate + H2O -> D-Glucose + Phosphate in the cytosol. Glucose-6-phosphate phosphatase (EC 3.1.3.9), encoded by YP_006374709.1.
- ATP + D-Glucose -> ADP + D-Glucose 6-phosphate + H+ in the cytosol. Hexokinase (D-glucose:ATP) (EC 2.7.1.2), encoded by YP_006376313.1.
- Glycogen + Phosphate -> D-Glucose 1-phosphate in the cytosol. Glycogen phosphorylase, no gene assigned.
- ATP + D-Glucose 1-phosphate + H+ -> ADPglucose + Diphosphate in the cytosol. Glucose-1-phosphate adenylyltransferase (EC 2.7.7.27), encoded by YP_006376615.1.
- ADPglucose -> ADP + Glycogen + H+ in the cytosol. Glycogen synthase (ADPGlc) (EC 2.4.1.21), no gene assigned.

Subsystem: Glycolysis / Gluconeogenesis